Pyrimidine metabolism in Lacticaseibacillus rhamnosus
Subsystem of Lactobacillus rhamnosus strain Lrh22 (Tjmoutinho/Lactobacillus), a genome-scale metabolic model of Lacticaseibacillus rhamnosus. It holds 45 reactions and 41 genes.
The model file names no subsystems; reactions are grouped by the subsystem or pathway that their identifiers have in BiGG, VMH, KEGG or MetaCyc, so a group may be only a fragment of its pathway.

- ATP + CMP + H+ <=> ADP + CDP in the cytosol. ATP:CMP phosphotransferase (EC 2.7.4.14, 2.7.4.25), encoded by 47715_._144_._peg_._1756.
- CDP + trdrd => H2O + dCDP + trdox in the cytosol. 2'-Deoxycytidine diphosphate:oxidized-thioredoxin 2'-oxidoreductase (EC 1.17.4.1), encoded by (47715_._144_._peg_._1943 or 47715_._144_._peg_._3005) and (47715_._144_._peg_._1944 or 47715_._144_._peg_._3004) and (47715_._144_._peg_._2434 or 47715_._144_._peg_._3006).
- ATP + dCDP <=> ADP + dCTP in the cytosol. ATP:dCDP phosphotransferase (EC 2.7.4.6), encoded by 47715_._144_._peg_._2424.
- 2 H2O + dCTP <=> PPi + NH3 + H+ + dUMP in the cytosol. dCTP aminohydrolase (dUMP-forming) (EC 3.5.4.30), encoded by 47715_._144_._peg_._1893.
- ATP + Deoxyuridine <=> ADP + H+ + dUMP in the cytosol. ATP:deoxyuridine 5'-phosphotransferase (EC 2.7.1.21), encoded by 47715_._144_._peg_._2098.
- ATP + H+ + dUMP <=> ADP + dUDP in the cytosol. ATP:dUMP phosphotransferase (EC 2.7.4.4, 2.7.4.9), encoded by 47715_._144_._peg_._2161.
- ATP + dUDP <=> ADP + dUTP in the cytosol. ATP:dUDP phosphotransferase (EC 2.7.4.6), encoded by 47715_._144_._peg_._2424.
- H2O + dUTP => PPi + 2 H+ + dUMP in the cytosol. dUTP nucleotidohydrolase (EC 3.6.1.19, 3.6.1.23), encoded by 47715_._144_._peg_._1382 or 47715_._144_._peg_._423.
- 5-10-Methylenetetrahydrofolate + dUMP => dTMP + Dihydrofolate in the cytosol. 5,10-Methylenetetrahydrofolate:dUMP C-methyltransferase (EC 2.1.1.45), encoded by 47715_._144_._peg_._1747.
- ATP + Thymidine <=> ADP + H+ + dTMP in the cytosol. ATP:thymidine 5'-phosphotransferase (EC 2.7.1.21), encoded by 47715_._144_._peg_._2098.
- ATP + H+ + dTMP <=> ADP + dTDP in the cytosol. ATP:dTMP phosphotransferase (EC 2.7.4.12, 2.7.4.13, 2.7.4.9), encoded by 47715_._144_._peg_._2306.
- ATP + dTDP <=> ADP + TTP in the cytosol. ATP:dTDP phosphotransferase (EC 2.7.4.6), encoded by 47715_._144_._peg_._2424.
- ATP + H+ + dCMP <=> ADP + dCDP in the cytosol. ATP:dCMP phosphotransferase (EC 2.7.4.14, 2.7.4.25), encoded by 47715_._144_._peg_._1756.
- NADPH + H+ + trdox <=> NADP + trdrd in the cytosol. NADPH:oxidized-thioredoxin oxidoreductase (EC 1.6.4.5, 1.8.1.9), encoded by 47715_._144_._peg_._2889 or 47715_._144_._peg_._472.
- CTP + trdrd => H2O + dCTP + trdox in the cytosol. 2'-Deoxyuridine 5'-triphosphate:oxydized-thioredoxin 2'-oxidoreductase (EC 1.17.4.2), encoded by 47715_._144_._peg_._140.
- UTP + trdrd => H2O + dUTP + trdox in the cytosol. 2'-Deoxyuridine 5'-triphosphate:oxydized-thioredoxin 2'-oxidoreductase (EC 1.17.4.2), encoded by 47715_._144_._peg_._140.
- UDP + trdrd => H2O + dUDP + trdox in the cytosol. 2'-Deoxyuridine 5'-diphosphate:oxidized-thioredoxin 2'-oxidoreductase (EC 1.17.4.1), encoded by (47715_._144_._peg_._1943 or 47715_._144_._peg_._3005) and (47715_._144_._peg_._1944 or 47715_._144_._peg_._3004) and (47715_._144_._peg_._2434 or 47715_._144_._peg_._3006).
- ATP + CDP <=> ADP + CTP in the cytosol. ATP:CDP phosphotransferase (EC 2.7.4.6), encoded by 47715_._144_._peg_._2424.
- ATP + NH3 + UTP <=> ADP + Phosphate + CTP + 2 H+ in the cytosol. UTP:ammonia ligase(ADP-forming) (EC 6.3.4.2), encoded by 47715_._144_._peg_._1659 or 47715_._144_._peg_._1296.
- H2O + H+ + dCMP => NH3 + dUMP in the cytosol. dCMP aminohydrolase (EC 3.5.4.12), encoded by 47715_._144_._peg_._1928.
- H2O + S-Dihydroorotate <=> H+ + N-Carbamoyl-L-aspartate in the cytosol. (S)-Dihydroorotate amidohydrolase (EC 3.5.2.3), encoded by 47715_._144_._peg_._1959.
- ITP + Cytidine <=> CMP + H+ + IDP in the cytosol. ITP:cytidine 5'-phosphotransferase (EC 2.7.1.48), encoded by 47715_._144_._peg_._1756.
- ITP + Uridine <=> H+ + IDP + UMP in the cytosol. ITP:uridine 5'-phosphotransferase (EC 2.7.1.48), encoded by 47715_._144_._peg_._2201.
- GTP + Uridine <=> GDP + H+ + UMP in the cytosol. GTP:uridine 5'-phosphotransferase (EC 2.7.1.48), encoded by 47715_._144_._peg_._2201.
- ATP + H+ + UMP <=> ADP + UDP in the cytosol. ATP:UMP phosphotransferase (EC 2.7.4.14, 2.7.4.22, 2.7.4.4), encoded by 47715_._144_._peg_._2002 or 47715_._144_._peg_._2161.
- ATP + Uridine <=> ADP + H+ + UMP in the cytosol. ATP:uridine 5'-phosphotransferase (EC 2.7.1.48), encoded by 47715_._144_._peg_._2201.
- GTP + Cytidine <=> GDP + CMP + H+ in the cytosol. GTP:cytidine 5'-phosphotransferase (EC 2.7.1.-, 2.7.1.48), encoded by 47715_._144_._peg_._2201.
- H2O + 2',3'-Cyclic CMP => H+ + 3'-CMP in the cytosol. 2',3'-Cyclic CMP 3'-nucleotidohydrolase (EC 3.1.4.16), encoded by 47715_._144_._peg_._1774.
- H2O + 2',3'-Cyclic UMP => H+ + 3'-UMP in the cytosol. 2',3'-Cyclic UMP 3'-nucleotidohydrolase (EC 3.1.4.16), encoded by 47715_._144_._peg_._1774.
- H2O + 2 ATP + L-Glutamine + H2CO3 => 2 ADP + Phosphate + L-Glutamate + 2 H+ + Carbamoylphosphate in the cytosol. hydrogen-carbonate:L-glutamine amido-ligase (ADP-forming, carbamate-phosphorylating) (EC 6.3.5.5), encoded by 47715_._144_._peg_._1960 and 47715_._144_._peg_._1961.
- L-Aspartate + Carbamoylphosphate => Phosphate + H+ + N-Carbamoyl-L-aspartate in the cytosol. Carbamoyl-phosphate:L-aspartate carbamoyltransferase (EC 2.1.3.2), encoded by 47715_._144_._peg_._1958.
- ATP + Cytidine <=> ADP + CMP + H+ in the cytosol. ATP:cytidine 5'-phosphotransferase (EC 2.7.1.-, 2.7.1.213, 2.7.1.48), encoded by 47715_._144_._peg_._2201.
- H2O + H+ + Deoxycytidine => NH3 + Deoxyuridine in the cytosol. Deoxycytidine aminohydrolase (EC 3.5.4.14, 3.5.4.5), encoded by 47715_._144_._peg_._1893 or 47715_._144_._peg_._2170.
- Phosphate + Deoxyuridine <=> Uracil + deoxyribose-1-phosphate in the cytosol. deoxyuridine:orthophosphate 2-deoxy-D-ribosyltransferase (EC 2.4.2.1, 2.4.2.23, 2.4.2.3), encoded by 47715_._144_._peg_._1149 or 47715_._144_._peg_._936.
- Uracil + ribose-5-phosphate => H2O + Pseudouridine 5'-phosphate in the cytosol. uracil hydro-lyase (adding D-ribose 5-phosphate;pseudouridine-5'-phosphate-forming) (EC 3.2.-.-, 4.2.1.70), encoded by 47715_._144_._peg_._1762 and 47715_._144_._peg_._1954 and 47715_._144_._peg_._406.
- Uracil + PRPP => PPi + H+ + UMP in the cytosol. UMP:diphosphate phospho-alpha-D-ribosyltransferase (EC 2.4.2.9), encoded by 47715_._144_._peg_._1956 and 47715_._144_._peg_._2092.
- Phosphate + Uridine <=> Uracil + Ribose 1-phosphate in the cytosol. Uridine:phosphate alpha-D-ribosyltransferase (EC 2.4.2.2, 2.4.2.3), encoded by 47715_._144_._peg_._936.
- Phosphate + Cytidine <=> Cytosine + Ribose 1-phosphate in the cytosol. Cytidine:orthophosphate alpha-D-ribosyltransferase (EC 2.4.2.2), encoded by 47715_._144_._peg_._936.
- O2 + S-Dihydroorotate => H2O2 + Orotate in the cytosol. (S)-dihydroorotate:fumarate oxidoreductase (EC 1.3.3.1, 1.3.98.1), encoded by 47715_._144_._peg_._2257.
- PRPP + Orotate => PPi + H+ + Orotidylic acid in the cytosol. Orotidine-5'-phosphate:diphosphate phospho-alpha-D-ribosyl-transferase (EC 2.4.2.10), encoded by 47715_._144_._peg_._1964 or (47715_._144_._peg_._2277 or 47715_._144_._peg_._2824).
- H+ + Orotidylic acid => CO2 + UMP in the cytosol. orotidine-5'-phosphate carboxy-lyase (UMP-forming) (EC 4.1.1.23), encoded by 47715_._144_._peg_._1963.
- H2O + H+ + Cytidine => NH3 + Uridine in the cytosol. Cytidine aminohydrolase (EC 3.5.4.5), encoded by 47715_._144_._peg_._1893 or 47715_._144_._peg_._2170.
- ATP + UDP <=> ADP + UTP in the cytosol. ATP:UDP phosphotransferase (EC 2.7.4.6), encoded by 47715_._144_._peg_._2424.
- H2O + ATP + L-Glutamine + UTP => ADP + Phosphate + L-Glutamate + CTP + 2 H+ in the cytosol. UTP:L-glutamine amido-ligase (ADP-forming) (EC 6.3.4.2), encoded by 47715_._144_._peg_._1659 or 47715_._144_._peg_._1296.
- UTP + Cytidine <=> UDP + CMP + H+ in the cytosol. UTP:cytidine 5'-phosphotransferase (EC 2.7.1.48), encoded by 47715_._144_._peg_._2201.